One subsystem of GCF_042849295.1 (pascalaldo/bigg_models_data), a genome-scale metabolic model of an organism or community that the file does not name: 4 reactions and 4 genes.
The model file names no subsystems; reactions are grouped by the subsystem or pathway that their identifiers have in BiGG, VMH, KEGG or MetaCyc, so a group may be only a fragment of its pathway.

1. Fatty acid biosynthesis (n-C14:1)
   Dodecanoyl-ACP (n-C12:0ACP) + 2 H+ + Malonyl-[acyl-carrier protein] + NADPH => Acyl carrier protein + CO2 + H2O + NADP+ + Cis-tetradec-7-enoyl-[acyl-carrier protein] (n-C14:1)  (cytosol)
   Genes: CLOINNGCF_042849295_22690

2. B-ketoacyl synthetase (octadecanoate), EC 2.3.1.41
   Acetyl-CoA + 23 H+ + 8 Malonyl CoA + 16 NADPH => 8 CO2 + 9 CoA + 7 H2O + 16 NADP+ + Octadecanoate (n-C18:0)  (cytosol)
   Genes: CLOINNGCF_042849295_20020 and CLOINNGCF_042849295_20025 and CLOINNGCF_042849295_20030

3. B-ketoacyl synthetase (n-C18:1)
   Acetyl-CoA + 22 H+ + 8 Malonyl CoA + 15 NADPH => 8 CO2 + 9 CoA + 7 H2O + 15 NADP+ + Octadecenoate (n-C18:1)  (cytosol)
   Genes: CLOINNGCF_042849295_20020 and CLOINNGCF_042849295_20025 and CLOINNGCF_042849295_20030

4. B-ketoacyl synthetase (n-C16:1)
   Acetyl-CoA + 19 H+ + 7 Malonyl CoA + 13 NADPH => 7 CO2 + 8 CoA + 6 H2O + Hexadecenoate (n-C16:1) + 13 NADP+  (cytosol)
   Genes: CLOINNGCF_042849295_20020 and CLOINNGCF_042849295_20025 and CLOINNGCF_042849295_20030

Genes: CLOINNGCF_042849295_22690, CLOINNGCF_042849295_20020, CLOINNGCF_042849295_20025, CLOINNGCF_042849295_20030

Subsystem: Fatty acid synthesis